One subsystem of 1311.625 (emmamglass/ProbioticsAndWomensHealth), a genome-scale metabolic model of Streptococcus agalactiae: 12 reactions and 10 genes.
The model file names no subsystems; reactions are grouped by the subsystem or pathway that their identifiers have in BiGG, VMH, KEGG or MetaCyc, so a group may be only a fragment of its pathway.
Identifiers like sag:SAG1324 are KEGG genes, often of other species, which seem to stand in for this genome's matching genes.

- 5-phosphomevalonate + ATP + H+ ⇌ 5-diphosphomevalonate + ADP in the cytosol. Atp:(R)-5-Phosphomevalonate Phosphotransferase (EC 2.7.4.2), encoded by sag:SAG1324.
- 5-diphosphomevalonate + ATP → Isopentenyldiphosphate + ADP + Phosphate + CO2 in the cytosol. Atp:(R)-5-Diphosphomevalonate Carboxy-Lyase (Adding Atp; Isopentenyl-Diphosphate-Forming) (EC 4.1.1.33), encoded by sag:SAG1325.
- 4 Isopentenyldiphosphate + Farnesyldiphosphate → all-trans-Heptaprenyl diphosphate + 4 PPi + 4 H+ in the cytosol. Heppp Synthase (EC 2.5.1.30), encoded by sag:SAG1738.
- Isopentenyldiphosphate ⇌ DMAPP in the cytosol. Isopentenylpyrophosphate Isomerase (EC 5.3.3.2), encoded by lge:C269_01430 or sag:SAG1323.
- Isopentenyldiphosphate + DMAPP → PPi + H+ + Geranyldiphosphate in the cytosol. (2E,6E)-farnesyl diphosphate synthetase (EC 2.5.1.1), encoded by sagt:GBSCOH1_0481.
- Geranyldiphosphate + Isopentenyldiphosphate → PPi + H+ + Farnesyldiphosphate in the cytosol. (2E,6E)-farnesyl diphosphate synthase (EC 2.5.1.10), encoded by sagt:GBSCOH1_0481.
- Isopentenyldiphosphate + Farnesyldiphosphate → Geranylgeranyl diphosphate + PPi + H+ in the cytosol. Trans,Trans-Farnesyl-Diphosphate:Isopentenyl-Diphosphate Farnesyltranstransferase (EC 2.5.1.29), encoded by sagt:GBSCOH1_0481.
- trans,trans,cis-Geranylgeranyl diphosphate + 7 Isopentenyldiphosphate → 7 PPi + 7 H+ + Bactoprenyl diphosphate in the cytosol. Di-Trans,Poly-Cis-Decaprenyl-Diphosphate:Isopentenyl-Diphosphate (EC 2.5.1.31), encoded by sak:SAK_1874.
- Mevalonic acid + 2 NAD + CoA ⇌ 2 NADH + 2 H+ + HMG-CoA in the cytosol. Hydroxymethylglutaryl-Coa Reductase (EC 1.1.1.88), encoded by sag:SAG1317.
- 1-Hydroxy-2-methyl-2-butenyl 4-diphosphate + NADH + H+ → H2O + NAD + DMAPP in the cytosol. (E)-4-hydroxy-3-methylbut-2-en-1-yl diphosphate reductase (EC 1.17.1.2), encoded by piv:NCTC13079_00754.
- NADPH + H+ + 1-Hydroxy-2-methyl-2-butenyl 4-diphosphate → H2O + NADP + Isopentenyldiphosphate in the cytosol. (E)-4-hydroxy-3-methylbut-2-en-1-yl diphosphate reductase (EC 1.17.1.2), encoded by piv:NCTC13079_00754.
- 4--cytidine5-diphospho-2-C-methyl-D-erythritol + ATP ⇌ 2-phospho-4--cytidine5-diphospho-2-C-methyl-D-erythritol + ADP + H+ in the cytosol. Cdp-Me Kinase (EC 2.7.1.148), encoded by sagi:MSA_2230.

Subsystem: Terpenoid backbone biosynthesis